SRR9206367.asm1 (Gibbons-Lab/2021_microbiome_course_data): Amino Acid Metabolism
Organism: an organism or community that the file does not name
30 reactions and 20 genes.
The model file names no subsystems; reactions are grouped by the subsystem or pathway that their identifiers have in BiGG, VMH, KEGG or MetaCyc, so a group may be only a fragment of its pathway.

- (S)-2-Acetolactate => 2-Oxo-3-hydroxyisovalerate in the cytosol. 2-Acetolactate methylmutase, encoded by k141_15_34.
- (R)-2,3-Dihydroxy-3-methylbutanoate + NADP+ <=> 2-Oxo-3-hydroxyisovalerate + H+ + NADPH in the cytosol. (R)-2,3-Dihydroxy-3-methylbutanoate:NADP+ oxidoreductase, encoded by k141_15_34.
- 2 methylbutyraldehyde + H2O + NAD+ <=> 2 methyl butanoic acid + 2 H+ + NADH in the cytosol. 2 methylbutanal dehydrogenase acid forming, no gene assigned.
- (S)-2-Acetolactate + Thiamine diphosphate <=> Hydroxy ethyl Thiamin diphosphate + Pyruvate in the cytosol. Acetolactate synthase (EC 2.2.1.6), encoded by k141_15_32.
- O-Acetyl-L-serine + Reduced thioredoxin + Thiosulfate => Acetate + L-Cysteine + Sulfite + Oxidized thioredoxin + H+ in the cytosol. O3-Acetyl-L-serine acetate-lyase (adding hydrogen sulfide), encoded by k141_1_100.
- L-Alanine + H2O + NAD+ => H+ + NADH + Ammonium + Pyruvate in the cytosol. L-alanine dehydrogenase (EC 1.4.1.1), encoded by k141_52_4. Rhea 18405, 18406; KEGG R00396; MetaNetX MNXR95687.
- 4-Phospho-L-aspartate + NADPH + H+ <=> L-Aspartate 4-semialdehyde + NADP+ + Phosphate in the cytosol. Aspartate-semialdehyde dehydrogenase, encoded by k141_43_341.
- L-Aspartate 4-semialdehyde + H+ + NADPH + Putrescine => Carboxyspermidine + H2O + NADP+ in the cytosol. Carboxyspermidine dehydrogenase (EC 1.5.1.43), encoded by k141_42_8. Rhea 34111, 34112; KEGG R09079; MetaNetX MNXR96936.
- Carboxyspermidine + H+ => CO2 + Spermidine in the cytosol. Carboxynorspermidine decarboxylase (EC 4.1.1.96), encoded by k141_42_10. Rhea 34095, 34096; KEGG R09081; MetaNetX MNXR96935.
- 2 ATP + L-Glutamine + H2O + Bicarbonate => 2 ADP + Carbamoyl phosphate + L-Glutamate + 2 H+ + Phosphate in the cytosol. Carbamoyl-phosphate synthase (glutamine-hydrolysing), encoded by k141_1_179 and k141_1_180.
- 5-O-(1-Carboxyvinyl)-3-phosphoshikimate => Chorismate + Phosphate in the cytosol. Chorismate synthase, encoded by k141_10_17.
- Acetyl-CoA + 2-Oxoglutarate + H2O + 2 H+ => CoA + 2 Hydroxybutane 1 2 4 tricarboxylate C7H7O7 in the cytosol. Homocitrate synthase, encoded by k141_15_24. MetaNetX MNXR100572.
- ATP + L-Homoserine => ADP + O-Phospho-L-homoserine + H+ in the cytosol. Homoserine kinase, encoded by k141_15_30.
- 3-Carboxy-2-hydroxy-4-methylpentanoate + NAD+ => (2S)-2-isopropyl-3-oxosuccinate + H+ + NADH in the cytosol. 3-isopropylmalate dehydrogenase, encoded by k141_15_28.
- (2S)-2-isopropyl-3-oxosuccinate + H+ => 4-Methyl-2-oxopentanoate + CO2 in the cytosol. (2S)-2-isopropyl-3-oxosuccinate decarboxylation (spontaneous), no gene assigned.
- L-Arogenate + Oxaloacetate <=> L-Aspartate + Prephenate + H+ in the cytosol. L-Aspartate 2-oxoglutarate aminotransferase, encoded by k141_27_30.
- L-Aspartate + ATP + L-Citrulline => AMP + N(omega)-(L-Arginino)succinate + Diphosphate + H+ in the cytosol. Argininosuccinate synthase, reversible, encoded by k141_35_348.
- L-Histidinol + NAD+ => H+ + L-Histidinal + NADH in the cytosol. L-Histidinol NAD oxidoreductase, encoded by k141_27_29.
- H2O + L-Histidinal + NAD+ => 2 H+ + L-Histidine + NADH in the cytosol. L-Histidinal NAD oxidoreductase, encoded by k141_27_29.
- Ornithine => Ammonium + L-Proline in the cytosol. Ornithine cyclodeaminase, encoded by k141_35_339.
- H2O + 1-(5-Phosphoribosyl)-ATP => Diphosphate + 1-(5-Phosphoribosyl)-AMP + H+ in the cytosol. Phosphoribosyl-ATP pyrophosphatase, encoded by k141_27_35.
- 2-Methylbutanoyl-CoA + Phosphate => 2 methylbutanoyl p + CoA in the cytosol. 2 oxobutanoyl coa phosphotransacetylation, no gene assigned.
- 2 methylbutanoyl p + ADP => 2 methyl butanoic acid + ATP in the cytosol. 2 methylbutanoyl p acyl kinase, encoded by k141_10_61.
- Isovaleryl-CoA + Phosphate => CoA + Isovaleryl phosphate in the cytosol. Isovaleryl coa phosphotransacetylation, no gene assigned.
- ADP + Isovaleryl phosphate => 3 methylbutanoic acid + ATP in the cytosol. Isovaleryl p acyl kinase, encoded by k141_10_61.
- Isobutyryl-CoA + Phosphate => CoA + Isobutyryl phosphate in the cytosol. Isobutyryl phosphotransacetylase, no gene assigned.
- ADP + Isobutyryl phosphate => 2 methylpropanoic acid + ATP in the cytosol. Isobutyryl p acyl kinase, encoded by k141_10_61.
- 2 methylpropanoic acid [cytosol] + H+ [cytosol] <=> 2 methylpropanoic acid [extracellular space] + H+ [extracellular space]. 2 methylpropanoic acid transport H symport, no gene assigned.
- H2O + L-Threonine O-3-phosphate <=> Phosphate + L-Threonine in the cytosol. Phospho-threonine phosphatase, no gene assigned.
- ATP + Shikimate => ADP + Shikimate 5-phosphate + H+ in the cytosol. Shikimate kinase, encoded by k141_27_174.